Metabolic pathways - Cronobacter malonaticus LMG 23826 (part 7 of 9)
KEGG pathway cmj01100
Organism: Cronobacter malonaticus LMG 23826 (Prokaryotes > Bacteria > Enterobacteria > Cronobacter)
Projected from a reference pathway through KEGG orthologs, so not all of it need apply to this organism.

## Further reactions
  Oxaloacetate <=> L-Aspartate. L-Aspartate + H2O + Oxygen <=> Oxaloacetate + Ammonia + Hydrogen peroxide (R00357, EC 1.4.3.16). Catalysed by L-aspartate oxidase: AFK66_004395.
  2-Oxoglutarate <=> Succinyl-CoA. 2-Oxoglutarate + CoA + NAD+ <=> Succinyl-CoA + CO2 + NADH + H+ (R08549, EC 1.2.1.105). Catalysed by 2-oxoglutarate dehydrogenase E1 component: AFK66_013570; dihydrolipoyl dehydrogenase: AFK66_015950; 2-oxoglutarate dehydrogenase E2 component (dihydrolipoamide succinyltransferase): AFK66_013565.
  L-Glutamine <=> D-Glutamine (R00579, EC 5.1.1.10). Catalysed by amino-acid racemase: AFK66_003485.
  4-Hydroxybutanoic acid <=> Succinate semialdehyde. 4-Hydroxybutanoic acid + NAD+ <=> Succinate semialdehyde + NADH + H+ (R01644, EC 1.1.1.61). Catalysed by 4-hydroxybutyrate dehydrogenase / sulfolactaldehyde 3-reductase: AFK66_000210.
  2-Methylprop-2-enoyl-CoA <=> (S)-3-Hydroxyisobutyryl-CoA. 2-Methylprop-2-enoyl-CoA + H2O <=> (S)-3-Hydroxyisobutyryl-CoA (R04224, EC 4.2.1.17). Catalysed by 3-hydroxyacyl-CoA dehydrogenase / enoyl-CoA hydratase / 3-hydroxybutyryl-CoA epimerase: fadJ; 3-hydroxyacyl-CoA dehydrogenase / enoyl-CoA hydratase / 3-hydroxybutyryl-CoA epimerase / enoyl-CoA isomerase: fadB.
  (S)-Methylmalonate semialdehyde <=> L-3-Aminoisobutanoate. L-3-Aminoisobutanoate + 2-Oxoglutarate <=> (S)-Methylmalonate semialdehyde + L-Glutamate (R04188, EC 2.6.1.22). Catalysed by 4-aminobutyrate aminotransferase / (S)-3-amino-2-methylpropionate transaminase / 5-aminovalerate transaminase: AFK66_007015.
  (9Z,12Z,15Z)-Octadecatrienoic acid <=> Phosphatidylcholine. Phosphatidylcholine + H2O <=> 1-Acyl-sn-glycero-3-phosphocholine + (9Z,12Z,15Z)-Octadecatrienoic acid (R07859, EC 3.1.1.4). Catalysed by phospholipase A1/A2: AFK66_018680.
  (9Z,12Z,15Z)-Octadecatrienoic acid <=> Phosphatidylcholine. Phosphatidylcholine + H2O <=> 2-Acyl-sn-glycero-3-phosphocholine + (9Z,12Z,15Z)-Octadecatrienoic acid (R07860, EC 3.1.1.32). Catalysed by phospholipase A1/A2: AFK66_018680.
  D-Phenylalanine <=> Phenylpyruvate. D-Phenylalanine + H2O + Quinone <=> Phenylpyruvate + Ammonia + Hydroquinone (R01374, EC 1.4.5.1). Catalysed by D-amino-acid dehydrogenase: AFK66_008025.
  L-Phenylalanine <=> N-Acetyl-L-phenylalanine. Acetyl-CoA + L-Phenylalanine <=> CoA + N-Acetyl-L-phenylalanine (R00693, EC 2.3.1.53). Catalysed by L-phenylalanine/L-methionine N-acetyltransferase: AFK66_001215.
  L-Phenylalanine <=> 2-Phenylacetamide. L-Phenylalanine + Oxygen <=> 2-Phenylacetamide + CO2 (R00698, EC 1.11.1.21). Catalysed by catalase-peroxidase: AFK66_003110.
  Mandelonitrile <=> Prunasin. Prunasin + H2O <=> Mandelonitrile + D-Glucose (R02558, EC 3.2.1.21). Catalysed by beta-glucosidase: AFK66_006570.
  Prunasin <=> Amygdalin. Prunasin + D-Glucose <=> Amygdalin + H2O (R02985, EC 3.2.1.21). Catalysed by beta-glucosidase: AFK66_006570.
  Quercetin <=> Isoquercitrin. Isoquercitrin + H2O <=> Quercetin + beta-D-Glucose (R13065, EC 3.2.1.21). Catalysed by beta-glucosidase: AFK66_006570.
  4-Coumaryl alcohol <=> p-Hydroxyphenyl lignin (R04007, EC 1.11.1.21). Catalysed by catalase-peroxidase: AFK66_003110.
  Coniferyl alcohol <=> Guaiacyl lignin (R02596, EC 1.11.1.21). Catalysed by catalase-peroxidase: AFK66_003110.
  Sinapyl alcohol <=> Syringyl lignin (R03919, EC 1.11.1.21). Catalysed by catalase-peroxidase: AFK66_003110.
  Itaconate <=> Itaconyl-CoA. ATP + Itaconate + CoA <=> ADP + Orthophosphate + Itaconyl-CoA (R02404, EC 6.2.1.5). Catalysed by succinyl-CoA synthetase alpha subunit: AFK66_013555; succinyl-CoA synthetase beta subunit: sucC.
  Glycerone phosphate <=> Methylglyoxal. Glycerone phosphate <=> Methylglyoxal + Orthophosphate (R01016, EC 4.2.3.3). Catalysed by methylglyoxal synthase: AFK66_012465.
  D-Ribulose 5-phosphate <=> D-Ribulose. ATP + D-Ribulose <=> ADP + D-Ribulose 5-phosphate (R01526, EC 2.7.1.16). Catalysed by L-ribulokinase: AFK66_016265.
  GTP <=> GMP. GTP + H2O <=> GMP + Diphosphate (R00426, EC 3.6.1.9). Catalysed by nucleoside triphosphate diphosphatase: mazG.
  GTP <=> Guanosine 3'-diphosphate 5'-triphosphate. ATP + GTP <=> AMP + Guanosine 3'-diphosphate 5'-triphosphate (R00429, EC 2.7.6.5). Catalysed by GTP pyrophosphokinase: relA (AFK66_003740); GTP diphosphokinase / guanosine-3',5'-bis(diphosphate) 3'-diphosphatase: AFK66_000305.
  Guanosine 3'-diphosphate 5'-triphosphate <=> Guanosine 3',5'-bis(diphosphate). Guanosine 3'-diphosphate 5'-triphosphate + H2O <=> Guanosine 3',5'-bis(diphosphate) + Orthophosphate (R03409, EC 3.6.1.11, 3.6.1.40). Catalysed by exopolyphosphatase / guanosine-5'-triphosphate,3'-diphosphate pyrophosphatase: AFK66_004735, AFK66_018870.
  Guanosine 3',5'-bis(diphosphate) <=> GDP. Guanosine 3',5'-bis(diphosphate) + H2O <=> GDP + Diphosphate (R00336, EC 3.1.7.2). Catalysed by GTP diphosphokinase / guanosine-3',5'-bis(diphosphate) 3'-diphosphatase: AFK66_000305.
  GDP <=> GTP. GTP + Pyruvate <=> GDP + Phosphoenolpyruvate (R00430, EC 2.7.1.40). Catalysed by pyruvate kinase: AFK66_007675, AFK66_010950.
  GTP <=> 3',5'-Cyclic GMP. GTP <=> 3',5'-Cyclic GMP + Diphosphate (R00434, EC 4.6.1.1). Catalysed by adenylate cyclase, class 1: cyaA (AFK66_018745).
  GMP <=> Guanosine. ATP + Guanosine <=> ADP + GMP (R01228, EC 2.7.1.73). Catalysed by inosine kinase: AFK66_014355.
  Guanine <=> GMP. GMP + Diphosphate <=> Guanine + 5-Phospho-alpha-D-ribose 1-diphosphate (R01229, EC 2.4.2.22, 2.4.2.8). Catalysed by hypoxanthine phosphoribosyltransferase: AFK66_015890; xanthine phosphoribosyltransferase: AFK66_015445.
  Xanthine <=> Xanthosine 5'-phosphate. Xanthosine 5'-phosphate + Diphosphate <=> Xanthine + 5-Phospho-alpha-D-ribose 1-diphosphate (R02142, EC 2.4.2.22, 2.4.2.8). Catalysed by hypoxanthine phosphoribosyltransferase: AFK66_015890; xanthine phosphoribosyltransferase: AFK66_015445.
  Xanthosine 5'-phosphate <=> Xanthosine. Xanthosine 5'-phosphate + H2O <=> Xanthosine + Orthophosphate (R02719, EC 3.1.3.5). Catalysed by 5'-nucleotidase: AFK66_013770; 5'/3'-nucleotidase: surE; 5'-nucleotidase / UDP-sugar diphosphatase: ushA.
  Xanthosine <=> Xanthine. Xanthosine + Orthophosphate <=> Xanthine + alpha-D-Ribose 1-phosphate (R02297, EC 2.4.2.1). Catalysed by purine-nucleoside phosphorylase: deoD; purine/pyrimidine-nucleoside phosphorylase: AFK66_014895.
  dGTP <=> dGMP. dGTP + H2O <=> dGMP + Diphosphate (R01855, EC 3.6.1.-). Catalysed by XTP/dITP diphosphohydrolase: AFK66_003145.
  dGTP <=> Deoxyguanosine. dGTP + H2O <=> Deoxyguanosine + Triphosphate (R01856, EC 3.1.5.1). Catalysed by dGTPase: dgt (AFK66_015760).
  Deoxyguanosine <=> dGMP. dGMP + H2O <=> Deoxyguanosine + Orthophosphate (R01968, EC 3.1.3.5, 3.1.3.89). Catalysed by 5'-nucleotidase: AFK66_013770; 5'/3'-nucleotidase: surE; 5'-deoxynucleotidase: AFK66_006040; 5'-nucleotidase / UDP-sugar diphosphatase: ushA.
  Deoxyguanosine <=> Guanine. Deoxyguanosine + Orthophosphate <=> Guanine + 2-Deoxy-D-ribose 1-phosphate (R01969, EC 2.4.2.1). Catalysed by purine-nucleoside phosphorylase: deoD.
  GTP <=> dGTP. GTP + Formate <=> dGTP + CO2 + H2O (R11633, EC 1.1.98.6). Catalysed by ribonucleoside-triphosphate reductase (formate): AFK66_002845.
  Dihydrofolate <=> Folate. Dihydrofolate + NAD+ <=> Folate + NADH + H+ (R02235, EC 1.5.1.3). Catalysed by dihydrofolate reductase: folA.
  Folate <=> Tetrahydrofolate. Tetrahydrofolate + 2 NAD+ <=> Folate + 2 NADH + 2 H+ (R00937, EC 1.5.1.3). Catalysed by dihydrofolate reductase: folA.
  Tetrahydrofolate <=> 10-Formyltetrahydrofolate. 10-Formyltetrahydrofolate + H2O <=> Formate + Tetrahydrofolate (R00944, EC 3.5.1.10). Catalysed by formyltetrahydrofolate deformylase: AFK66_008310.
  Folinic acid <=> 5,10-Methenyltetrahydrofolate. ATP + Folinic acid + H+ <=> ADP + Orthophosphate + 5,10-Methenyltetrahydrofolate (R02301, EC 6.3.3.2). Catalysed by 5-formyltetrahydrofolate cyclo-ligase: AFK66_003290.
  Tetrahydrofolate <=> 10-Formyltetrahydrofolate. L-Methionyl-tRNA + 10-Formyltetrahydrofolate <=> Tetrahydrofolate + N-Formylmethionyl-tRNA (R03940, EC 2.1.2.9). Catalysed by methionyl-tRNA formyltransferase: fmt (AFK66_001855).
  Tetrahydrofolate <=> 5,10-Methenyltetrahydrofolate. 5'-Phosphoribosylglycinamide + 5,10-Methenyltetrahydrofolate + H2O <=> 5'-Phosphoribosyl-N-formylglycinamide + Tetrahydrofolate (R04326, EC 2.1.2.2). Catalysed by phosphoribosylglycinamide formyltransferase 1: purN.
  Folate <=> Tetrahydrofolate. Tetrahydrofolate + 2 NADP+ <=> Folate + 2 NADPH + 2 H+ (R00940, EC 1.5.1.3). Catalysed by dihydrofolate reductase: folA.
  Dihydrofolate <=> Folate. Dihydrofolate + NADP+ <=> Folate + NADPH + H+ (R02236, EC 1.5.1.3). Catalysed by dihydrofolate reductase: folA.
  Thiosulfate <=> Sulfite. Thiosulfate + Cyanide ion <=> Sulfite + Thiocyanate (R01931, EC 2.8.1.1). Catalysed by thiosulfate/3-mercaptopyruvate sulfurtransferase: sseA; thiosulfate sulfurtransferase: glpE (AFK66_001295).
  P1,P4-Bis(5'-adenosyl)tetraphosphate <=> ADP. P1,P4-Bis(5'-adenosyl)tetraphosphate + H2O <=> 2 ADP (R00125, EC 3.6.1.41). Catalysed by bis(5'-nucleosyl)-tetraphosphatase (symmetrical): apaH (AFK66_016325).
  AMP <=> Adenine. AMP + H2O <=> Adenine + D-Ribose 5-phosphate (R00182, EC 3.2.2.4). Catalysed by AMP nucleosidase: AFK66_007120; pyrimidine/purine-5'-nucleotide nucleosidase: AFK66_003700.
  Adenosine <=> Adenine. Adenosine + Orthophosphate <=> Adenine + alpha-D-Ribose 1-phosphate (R01561, EC 2.4.2.1). Catalysed by purine-nucleoside phosphorylase: deoD; purine-nucleoside/S-methyl-5'-thioadenosine phosphorylase / adenosine deaminase: AFK66_004285; purine/pyrimidine-nucleoside phosphorylase: AFK66_014895.
  AMP <=> Adenine. AMP + Diphosphate <=> Adenine + 5-Phospho-alpha-D-ribose 1-diphosphate (R00190, EC 2.4.2.7). Catalysed by adenine phosphoribosyltransferase: AFK66_014430.
  ATP <=> AMP. ATP + H2O <=> AMP + Diphosphate (R00087, EC 3.6.1.9). Catalysed by nucleoside triphosphate diphosphatase: mazG.
  ATP <=> 3',5'-Cyclic AMP. ATP <=> 3',5'-Cyclic AMP + Diphosphate (R00089, EC 4.6.1.1). Catalysed by adenylate cyclase, class 1: cyaA.
  3',5'-Cyclic AMP <=> AMP. 3',5'-Cyclic AMP + H2O <=> AMP (R00191, EC 3.1.4.53). Catalysed by 3',5'-cyclic-AMP phosphodiesterase: AFK66_003095, AFK66_023475.
  dATP <=> dADP. dATP + Pyruvate <=> dADP + Phosphoenolpyruvate (R01138, EC 2.7.1.40). Catalysed by pyruvate kinase: AFK66_007675, AFK66_010950.
  dADP <=> dAMP. ATP + dAMP <=> ADP + dADP (R01547, EC 2.7.4.3). Catalysed by adenylate kinase: adk.
  dAMP <=> Deoxyadenosine. dAMP + H2O <=> Deoxyadenosine + Orthophosphate (R02088, EC 3.1.3.5, 3.1.3.89). Catalysed by 5'-nucleotidase: AFK66_013770; 5'/3'-nucleotidase: surE; 5'-deoxynucleotidase: AFK66_006040; 5'-nucleotidase / UDP-sugar diphosphatase: ushA.
  Deoxyadenosine <=> Deoxyinosine. Deoxyadenosine + H2O <=> Deoxyinosine + Ammonia (R02556, EC 3.5.4.4). Catalysed by adenosine deaminase: AFK66_010400.
  Deoxyadenosine <=> Adenine. Deoxyadenosine + Orthophosphate <=> Adenine + 2-Deoxy-D-ribose 1-phosphate (R02557, EC 2.4.2.1). Catalysed by purine-nucleoside phosphorylase: deoD.
  ATP <=> dATP. ATP + Formate <=> dATP + CO2 + H2O (R11634, EC 1.1.98.6). Catalysed by ribonucleoside-triphosphate reductase (formate): AFK66_002845.
  Methanesulfonic acid <=> Sulfite. Methanesulfonic acid + Reduced FMN + Oxygen <=> FMN + Sulfite + H2O + Formaldehyde (R10206, EC 1.14.14.34, 1.14.14.5). Catalysed by FMN reductase: AFK66_012555; alkanesulfonate monooxygenase: AFK66_012565.
  L-Methionine <=> L-Methionine S-oxide. L-Methionine + Thioredoxin disulfide + H2O <=> L-Methionine S-oxide + Thioredoxin (R02025, EC 1.8.4.14). Catalysed by L-methionine (R)-S-oxide reductase: AFK66_007790.
  Cob(I)yrinate a,c diamide <=> Adenosyl cobyrinate a,c diamide. Cob(I)yrinate a,c diamide + ATP <=> Adenosyl cobyrinate a,c diamide + Triphosphate (R05220, EC 2.5.1.17). Catalysed by cob(I)alamin adenosyltransferase: AFK66_008485.
  1-(5'-Phosphoribosyl)-5-amino-4-imidazolecarboxamide <=> 5-Amino-4-imidazolecarboxyamide. 1-(5'-Phosphoribosyl)-5-amino-4-imidazolecarboxamide + Diphosphate <=> 5-Amino-4-imidazolecarboxyamide + 5-Phospho-alpha-D-ribose 1-diphosphate (R04378, EC 2.4.2.7). Catalysed by adenine phosphoribosyltransferase: AFK66_014430.
  IMP <=> Inosine. ATP + Inosine <=> ADP + IMP (R01131, EC 2.7.1.73). Catalysed by inosine kinase: AFK66_014355.
  Hypoxanthine <=> Deoxyinosine. Deoxyinosine + Orthophosphate <=> Hypoxanthine + 2-Deoxy-D-ribose 1-phosphate (R02748, EC 2.4.2.1). Catalysed by purine-nucleoside phosphorylase: deoD.
  IMP <=> Hypoxanthine. IMP + Diphosphate <=> Hypoxanthine + 5-Phospho-alpha-D-ribose 1-diphosphate (R01132, EC 2.4.2.8). Catalysed by hypoxanthine phosphoribosyltransferase: AFK66_015890.
  IMP <=> GMP. IMP + Ammonia + NADP+ <=> GMP + NADPH + H+ (R01134, EC 1.7.1.7). Catalysed by GMP reductase: AFK66_016065.
  Dimethylallyl diphosphate <=> tRNA containing 6-isopentenyladenosine. Dimethylallyl diphosphate + tRNA adenine <=> Diphosphate + tRNA containing 6-isopentenyladenosine (R01122, EC 2.5.1.75). Catalysed by tRNA dimethylallyltransferase: miaA (AFK66_002460).
  3-Methyl-2-oxobutanoic acid <=> L-Valine. L-Valine + Pyruvate <=> 3-Methyl-2-oxobutanoic acid + L-Alanine (R01215, EC 2.6.1.66). Catalysed by valine--pyruvate aminotransferase: avtA (AFK66_000655); alanine-synthesizing transaminase: AFK66_006045.
  2-Oxobutanoate <=> Propanoyl-CoA. 2-Oxobutanoate + CoA <=> Propanoyl-CoA + Formate (R06987, EC 2.3.1.54). Catalysed by formate C-acetyltransferase: AFK66_012730.
  alpha-D-Glucose <=> D-Fructose (R00878, EC 5.3.1.5). Catalysed by xylose isomerase: AFK66_000690.
  D-Fructose <=> D-Fructose 6-phosphate. ATP + D-Fructose <=> ADP + D-Fructose 6-phosphate (R00760, EC 2.7.1.4). Catalysed by fructokinase: AFK66_014885, AFK66_017635.
  D-Fructose 1-phosphate <=> Glycerone phosphate. D-Fructose 1-phosphate <=> Glycerone phosphate + D-Glyceraldehyde (R02568, EC 4.1.2.13). Catalysed by fructose-bisphosphate aldolase, class II: AFK66_003255; fructose-bisphosphate aldolase, class I: AFK66_006695.
  D-Fructose 1-phosphate <=> D-Fructose 1,6-bisphosphate. ATP + D-Fructose 1-phosphate <=> ADP + D-Fructose 1,6-bisphosphate (R13203, EC 2.7.1.56). Catalysed by 1-phosphofructokinase: fruK (AFK66_006420).
  D-Mannose <=> D-Mannose 6-phosphate. Protein N(pi)-phospho-L-histidine + D-Mannose <=> Protein histidine + D-Mannose 6-phosphate (R02630, EC 2.7.1.191). Catalysed by mannose PTS system EIIAB component: AFK66_007865; mannose PTS system EIIC component: AFK66_007860; mannose PTS system EIID component: AFK66_007855.
  D-Fructose <=> D-Fructose 1-phosphate. Protein N(pi)-phospho-L-histidine + D-Fructose <=> Protein histidine + D-Fructose 1-phosphate (R03232, EC 2.7.1.202). Catalysed by fructose PTS system EIIBC or EIIC component: AFK66_006425.
  alpha-D-Glucose <=> beta-D-Glucose (R01602, EC 5.1.3.3). Catalysed by aldose 1-epimerase: AFK66_000195, galM.
  beta-D-Glucose <=> beta-D-Glucose 6-phosphate. ATP + beta-D-Glucose <=> ADP + beta-D-Glucose 6-phosphate (R01600, EC 2.7.1.2). Catalysed by glucokinase: glk.
  alpha-D-Glucose 6-phosphate <=> alpha-D-Glucose. Protein N(pi)-phospho-L-histidine + D-Glucose <=> Protein histidine + alpha-D-Glucose 6-phosphate (R02738, EC 2.7.1.199). Catalysed by sugar PTS system EIIA component: AFK66_005075; glucose PTS system EIICB or EIICBA component: AFK66_011965; maltose/glucose PTS system EIICB component: AFK66_003770, AFK66_004635, AFK66_010330; glucose PTS system EIICBA or EIICB component: AFK66_014225.
  CTP <=> CMP. CTP + H2O <=> CMP + Diphosphate (R00515, EC 3.6.1.65, 3.6.1.9, 3.6.1.-). Catalysed by nucleoside triphosphate diphosphatase: mazG; nucleoside triphosphate pyrophosphatase: AFK66_018170; (d)CTP diphosphatase: AFK66_011285.
  CMP <=> Cytosine. CMP + H2O <=> Cytosine + D-Ribose 5-phosphate (R00510, EC 3.2.2.10). Catalysed by pyrimidine/purine-5'-nucleotide nucleosidase: AFK66_003700.
  CMP <=> Cytidine. CMP + H2O <=> Cytidine + Orthophosphate (R00511, EC 3.1.3.5, 3.1.3.-). Catalysed by 5'-nucleotidase: AFK66_013770; 5'/3'-nucleotidase: surE; pyrimidine 5'-nucleotidase: AFK66_016740; 5'-nucleotidase / UDP-sugar diphosphatase: ushA.
  Cytidine <=> Uridine. Cytidine + H2O <=> Uridine + Ammonia (R01878, EC 3.5.4.5). Catalysed by cytidine deaminase: AFK66_006500.
  Uridine <=> Uracil. Uridine + H2O <=> Uracil + D-Ribose (R01080, EC 3.2.2.3, 3.2.2.8). Catalysed by non-specific riboncleoside hydrolase: AFK66_016410.
  Uracil <=> Cytosine. Cytosine + H2O <=> Uracil + Ammonia (R00974, EC 3.5.4.1). Catalysed by cytosine/creatinine deaminase: AFK66_016870.
  Cytidine <=> Cytosine. Cytidine + H2O <=> Cytosine + D-Ribose (R02137, EC 3.2.2.8). Catalysed by non-specific riboncleoside hydrolase: AFK66_016410.
  Cytidine <=> Cytosine. Cytidine + Orthophosphate <=> Cytosine + alpha-D-Ribose 1-phosphate (R02296, EC 2.4.2.2). Catalysed by purine/pyrimidine-nucleoside phosphorylase: AFK66_014895.
  CMP <=> Cytidine. ATP + Cytidine <=> ADP + CMP (R00513, EC 2.7.1.48). Catalysed by uridine kinase: AFK66_006765.
  CMP <=> Cytidine. UTP + Cytidine <=> UDP + CMP (R00516). Catalysed by uridine kinase: AFK66_006765.
  CMP <=> Cytidine. GTP + Cytidine <=> GDP + CMP (R00517, EC 2.7.1.48). Catalysed by uridine kinase: AFK66_006765.
  CMP <=> Cytidine. dATP + Cytidine <=> dADP + CMP (R01548). Catalysed by uridine kinase: AFK66_006765.
  CMP <=> Cytidine. dGTP + Cytidine <=> dGDP + CMP (R02091). Catalysed by uridine kinase: AFK66_006765.
  CMP <=> Cytidine. dCTP + Cytidine <=> dCDP + CMP (R02371). Catalysed by uridine kinase: AFK66_006765.
  CMP <=> Cytidine. dUTP + Cytidine <=> dUDP + CMP (R02372). Catalysed by uridine kinase: AFK66_006765.
  CDP <=> CMP. ATP + CMP <=> ADP + CDP (R00512, EC 2.7.4.25). Catalysed by CMP/dCMP kinase: cmk (AFK66_012700).
  dCTP <=> dCMP. dCTP + H2O <=> dCMP + Diphosphate (R01668, EC 3.6.1.65). Catalysed by (d)CTP diphosphatase: AFK66_011285.
  dCTP <=> dUTP. dCTP + H2O <=> dUTP + Ammonia (R02325, EC 3.5.4.13). Catalysed by dCTP deaminase: AFK66_006770.
  dUDP <=> dUMP. ATP + dUMP <=> ADP + dUDP (R02098, EC 2.7.4.9). Catalysed by dTMP kinase: AFK66_011980.
  dUTP <=> UTP. UTP + Formate <=> dUTP + CO2 + H2O (R11635, EC 1.1.98.6). Catalysed by ribonucleoside-triphosphate reductase (formate): AFK66_002845.
  CTP <=> dCTP. CTP + Formate <=> dCTP + CO2 + H2O (R11636, EC 1.1.98.6). Catalysed by ribonucleoside-triphosphate reductase (formate): AFK66_002845.
  L-Serine <=> D-Serine (R00589, EC 5.1.1.10). Catalysed by amino-acid racemase: AFK66_003485.
  L-Serine <=> Dehydroalanine. L-Serine <=> Dehydroalanine + H2O (R00590, EC 4.3.1.17). Catalysed by L-serine dehydratase: AFK66_003690, AFK66_007880.
  L-Serine <=> L-Cysteine. L-Serine + Hydrogen sulfide <=> L-Cysteine + H2O (R00891, EC 4.2.1.22). Catalysed by cystathionine beta-synthase: AFK66_014265.
  L-Serine <=> 5,10-Methylenetetrahydromethanopterin. L-Serine + 5,6,7,8-Tetrahydromethanopterin <=> 5,10-Methylenetetrahydromethanopterin + Glycine + H2O (R09099, EC 2.1.2.1). Catalysed by glycine hydroxymethyltransferase: AFK66_004515.
  Chitobiose <=> N-Acetyl-D-glucosamine. Chitobiose + H2O <=> 2 N-Acetyl-D-glucosamine (R00022, EC 3.2.1.52). Catalysed by beta-N-acetylhexosaminidase: AFK66_011935; hexosaminidase: AFK66_013730.
  Uroporphyrinogen I <=> Coproporphyrinogen I. Uroporphyrinogen I <=> Coproporphyrinogen I + 4 CO2 (R04972, EC 4.1.1.37). Catalysed by uroporphyrinogen decarboxylase: hemE.
  Heme <=> Heme O. Heme + H2O + trans,trans-Farnesyl diphosphate <=> Heme O + Diphosphate (R07411, EC 2.5.1.141). Catalysed by heme o synthase: AFK66_014720.
  Hydroxyproline <=> L-1-Pyrroline-3-hydroxy-5-carboxylate. Hydroxyproline + NAD+ <=> L-1-Pyrroline-3-hydroxy-5-carboxylate + NADH + H+ (R03291, EC 1.5.1.2). Catalysed by pyrroline-5-carboxylate reductase: AFK66_014935.
  Hydroxyproline <=> L-1-Pyrroline-3-hydroxy-5-carboxylate. Hydroxyproline + NADP+ <=> L-1-Pyrroline-3-hydroxy-5-carboxylate + NADPH + H+ (R03293, EC 1.5.1.2). Catalysed by pyrroline-5-carboxylate reductase: AFK66_014935.
  alpha-D-Ribose 1-phosphate <=> D-Ribose 5-phosphate (R01057, EC 5.4.2.2, 5.4.2.7). Catalysed by phosphoglucomutase: AFK66_013695; phosphopentomutase: AFK66_016700.
  UMP <=> UTP. UTP + H2O <=> UMP + Diphosphate (R00662, EC 3.6.1.9, 3.6.1.-). Catalysed by nucleoside triphosphate diphosphatase: mazG; nucleoside triphosphate pyrophosphatase: AFK66_018170; UTP pyrophosphatase: AFK66_017495.
  UMP <=> Uridine. UMP + H2O <=> Uridine + Orthophosphate (R00963, EC 3.1.3.5, 3.1.3.-). Catalysed by 5'-nucleotidase: AFK66_013770; 5'/3'-nucleotidase: surE; pyrimidine 5'-nucleotidase: AFK66_016740; 5'-nucleotidase / UDP-sugar diphosphatase: ushA.
  UMP <=> Uracil. UMP + Diphosphate <=> Uracil + 5-Phospho-alpha-D-ribose 1-diphosphate (R00966, EC 2.4.2.9). Catalysed by uracil phosphoribosyltransferase: upp (AFK66_004755).
  UMP <=> Uridine. UTP + Uridine <=> UDP + UMP (R00967). Catalysed by uridine kinase: AFK66_006765.
  UMP <=> Uridine. GTP + Uridine <=> GDP + UMP (R00968, EC 2.7.1.48). Catalysed by uridine kinase: AFK66_006765.
  UMP <=> Uridine. ITP + Uridine <=> IDP + UMP (R00970). Catalysed by uridine kinase: AFK66_006765.
  UMP <=> Uridine. dGTP + Uridine <=> dGDP + UMP (R01880). Catalysed by uridine kinase: AFK66_006765.
  UMP <=> Uridine. dTTP + Uridine <=> dTDP + UMP (R02097). Catalysed by uridine kinase: AFK66_006765.
  UMP <=> Uridine. dCTP + Uridine <=> dCDP + UMP (R02327). Catalysed by uridine kinase: AFK66_006765.
  UMP <=> Uridine. dUTP + Uridine <=> dUDP + UMP (R02332). Catalysed by uridine kinase: AFK66_006765.
  UMP <=> Uracil. UMP + H2O <=> Uracil + D-Ribose 5-phosphate (R12955, EC 3.2.2.10). Catalysed by pyrimidine/purine-5'-nucleotide nucleosidase: AFK66_003700.
  Riboflavin <=> FMN. FMN + H2O <=> Riboflavin + Orthophosphate (R00548, EC 3.1.3.102). Catalysed by FMN hydrolase / 5-amino-6-(5-phospho-D-ribitylamino)uracil phosphatase: AFK66_012985; FMN hydrolase / 5-amino-6-(5-phospho-D-ribitylamino)uracil phosphatase: AFK66_018715.
  Thiamin diphosphate <=> Thiamin monophosphate. Thiamin diphosphate + H2O <=> Thiamin monophosphate + Orthophosphate (R00615, EC 3.6.1.-). Catalysed by ribosome biogenesis GTPase / thiamine phosphate phosphatase: AFK66_002410.
  Thiamin diphosphate <=> Thiamin triphosphate. Thiamin diphosphate + ADP <=> Thiamin triphosphate + AMP (R11319, EC 2.7.4.3). Catalysed by adenylate kinase: adk.
  Inositol 1-phosphate <=> myo-Inositol. Inositol 1-phosphate + H2O <=> myo-Inositol + Orthophosphate (R01185, EC 3.1.3.25). Catalysed by myo-inositol-1(or 4)-monophosphatase: AFK66_004550.
  Menaquinone <=> Menaquinol. Menaquinone + H+ + NADH <=> Menaquinol + NAD+ (R02964, EC 1.6.5.2). Catalysed by NAD(P)H dehydrogenase (quinone): AFK66_008095; NAD(P)H dehydrogenase (quinone): AFK66_012390; NAD(P)H dehydrogenase (quinone): AFK66_002620.
  2-Polyprenyl-6-methoxyphenol <=> 2-Polyprenyl-6-methoxy-1,4-benzoquinone. 2-Polyprenyl-6-methoxyphenol + Oxygen <=> 2-Polyprenyl-6-methoxy-1,4-benzoquinone + H2O (R08773, EC 1.14.13.-). Catalysed by 2-octaprenyl-6-methoxyphenol hydroxylase: AFK66_003310.
  2-Polyprenyl-6-methoxy-1,4-benzoquinone <=> 2-Polyprenyl-3-methyl-6-methoxy-1,4-benzoquinone. 2-Polyprenyl-6-methoxy-1,4-benzoquinone + S-Adenosyl-L-methionine <=> 2-Polyprenyl-3-methyl-6-methoxy-1,4-benzoquinone + S-Adenosyl-L-homocysteine (R08774). Catalysed by demethylmenaquinone methyltransferase / 2-methoxy-6-polyprenyl-1,4-benzoquinol methylase: ubiE.
  2-Polyprenyl-3-methyl-6-methoxy-1,4-benzoquinone <=> 2-Polyprenyl-3-methyl-5-hydroxy-6-methoxy-1,4-benzoquinone. 2-Polyprenyl-3-methyl-6-methoxy-1,4-benzoquinone + Reduced acceptor + Oxygen <=> 2-Polyprenyl-3-methyl-5-hydroxy-6-methoxy-1,4-benzoquinone + Acceptor + H2O (R08775, EC 1.14.13.-). Catalysed by 3-demethoxyubiquinol 3-hydroxylase: ubiF.
  Links Ubiquinol and Ubiquinone. 2 Ubiquinol + Oxygen + 4 H+ <=> 2 Ubiquinone + 2 H2O + 4 H+ (R11325, EC 7.1.1.7). Catalysed by cytochrome bd ubiquinol oxidase subunit I: AFK66_013530, ubiquinol; cytochrome bd ubiquinol oxidase subunit II: AFK66_010165, AFK66_013525, oxidase.
  Links Ubiquinol and Ubiquinone. 2 Ubiquinol + Oxygen + 8 H+ <=> 2 Ubiquinone + 2 H2O + 8 H+ (R11335, EC 7.1.1.3). Catalysed by cytochrome o ubiquinol oxidase subunit II: AFK66_014700; cytochrome o ubiquinol oxidase subunit I: AFK66_014705.
  L-Homocysteine <=> L-Methionine. S-Methyl-L-methionine + L-Homocysteine <=> 2 L-Methionine (R11063, EC 2.1.1.10). Catalysed by homocysteine S-methyltransferase: AFK66_015050.
  meso-2,6-Diaminoheptanedioate <=> UDP-N-acetylmuramoyl-L-alanyl-gamma-D-glutamyl-meso-2,6-diaminopimelate. ATP + UDP-N-acetylmuramoyl-L-alanyl-D-glutamate + meso-2,6-Diaminoheptanedioate <=> ADP + Orthophosphate + UDP-N-acetylmuramoyl-L-alanyl-gamma-D-glutamyl-meso-2,6-diaminopimelate (R02788, EC 6.3.2.13). Catalysed by UDP-N-acetylmuramoyl-L-alanyl-D-glutamate--2,6-diaminopimelate ligase: murE (AFK66_016155).
  UDP-N-acetylmuramoyl-L-alanyl-gamma-D-glutamyl-meso-2,6-diaminopimelate <=> UDP-N-acetylmuramoyl-L-alanyl-D-glutamyl-6-carboxy-L-lysyl-D-alanyl-D-alanine. ATP + UDP-N-acetylmuramoyl-L-alanyl-gamma-D-glutamyl-meso-2,6-diaminopimelate + D-Alanyl-D-alanine <=> ADP + Orthophosphate + UDP-N-acetylmuramoyl-L-alanyl-D-glutamyl-6-carboxy-L-lysyl-D-alanyl-D-alanine (R04617, EC 6.3.2.10). Catalysed by UDP-N-acetylmuramoyl-tripeptide--D-alanyl-D-alanine ligase: murF (AFK66_016150).
  UDP-N-acetylmuramoyl-L-alanyl-D-glutamyl-6-carboxy-L-lysyl-D-alanyl-D-alanine <=> Undecaprenyl-diphospho-N-acetylmuramoyl-L-alanyl-D-glutamyl-meso-2,6-diaminopimeloyl-D-alanyl-D-alanine. UDP-N-acetylmuramoyl-L-alanyl-D-glutamyl-6-carboxy-L-lysyl-D-alanyl-D-alanine + di-trans,poly-cis-Undecaprenyl phosphate <=> UMP + Undecaprenyl-diphospho-N-acetylmuramoyl-L-alanyl-D-glutamyl-meso-2,6-diaminopimeloyl-D-alanyl-D-alanine (R05630, EC 2.7.8.13). Catalysed by phospho-N-acetylmuramoyl-pentapeptide-transferase: mraY (AFK66_016145).
  Undecaprenyl-diphospho-N-acetylmuramoyl-L-alanyl-D-glutamyl-meso-2,6-diaminopimeloyl-D-alanyl-D-alanine <=> Undecaprenyl-diphospho-N-acetylmuramoyl-(N-acetylglucosamine)-L-alanyl-D-glutamyl-meso-2,6-diaminopimeloyl-D-alanyl-D-alanine. Undecaprenyl-diphospho-N-acetylmuramoyl-L-alanyl-D-glutamyl-meso-2,6-diaminopimeloyl-D-alanyl-D-alanine + UDP-N-acetyl-alpha-D-glucosamine <=> Undecaprenyl-diphospho-N-acetylmuramoyl-(N-acetylglucosamine)-L-alanyl-D-glutamyl-meso-2,6-diaminopimeloyl-D-alanyl-D-alanine + UDP (R05032, EC 2.4.1.227). Catalysed by UDP-N-acetylglucosamine--N-acetylmuramyl-(pentapeptide) pyrophosphoryl-undecaprenol N-acetylglucosamine transferase: murG (AFK66_016130).
  UDP-glucose <=> D-Glucose 1-phosphate. UDP-glucose + H2O <=> UMP + D-Glucose 1-phosphate (R00287, EC 3.6.1.9). Catalysed by nucleoside triphosphate diphosphatase: mazG.
  Sucrose <=> D-Glucose + D-Fructose. Sucrose + H2O <=> D-Fructose + D-Glucose (R00801, EC 3.2.1.20, 3.2.1.26). Catalysed by alpha-glucosidase: AFK66_013070, AFK66_013985, AFK66_014850; beta-fructofuranosidase: AFK66_017650.
  alpha,alpha-Trehalose <=> D-Glucose. alpha,alpha-Trehalose + H2O <=> 2 D-Glucose (R00010, EC 3.2.1.28). Catalysed by alpha,alpha-trehalase: treA (AFK66_008075), treF (AFK66_009660).
  UDP-glucose <=> alpha,alpha'-Trehalose 6-phosphate. UDP-glucose + alpha-D-Glucose 6-phosphate <=> UDP + alpha,alpha'-Trehalose 6-phosphate (R02737, EC 2.4.1.15). Catalysed by trehalose 6-phosphate synthase: AFK66_007425, AFK66_020440.
  alpha,alpha'-Trehalose 6-phosphate <=> D-Glucose. H2O + alpha,alpha'-Trehalose 6-phosphate <=> D-Glucose + D-Glucose 6-phosphate (R00837, EC 3.2.1.122, 3.2.1.93). Catalysed by trehalose-6-phosphate hydrolase: AFK66_002860; maltose-6'-phosphate glucosidase: AFK66_004630, AFK66_019645.
  alpha,alpha'-Trehalose 6-phosphate <=> alpha,alpha-Trehalose. alpha,alpha'-Trehalose 6-phosphate + H2O <=> alpha,alpha-Trehalose + Orthophosphate (R02778, EC 3.1.3.12). Catalysed by trehalose 6-phosphate phosphatase: AFK66_007420.
  UDP-glucose <=> Cellulose. UDP-glucose + Cellulose <=> UDP + Cellulose (R02889, EC 2.4.1.12). Catalysed by cellulose synthase (UDP-forming): bcsA (AFK66_000885).
  Cellobiose <=> D-Glucose. Cellobiose + H2O <=> 2 D-Glucose (R00306, EC 3.2.1.21). Catalysed by beta-glucosidase: AFK66_006570.
  Cellodextrin <=> Cellobiose. Cellodextrin + (n-2) H2O <=> (n-2) D-Glucose + Cellobiose (R02887, EC 3.2.1.21). Catalysed by beta-glucosidase: AFK66_006570.
